KBase model GCF_000012585.1: Fructose and mannose metabolism
Organism: Chlorobium chlorochromatii CaD3
5 reactions and 6 genes.
The model file names no subsystems; reactions are grouped by the subsystem or pathway that their identifiers have in BiGG, VMH, KEGG or MetaCyc, so a group may be only a fragment of its pathway.

1. D-Fructose 1-phosphate D-glyceraldehyde-3-phosphate-lyase (rxn01870_c0), EC 4.1.2.13
   D-fructose-1-phosphate ⇌ Glycerone-phosphate + D-Glyceraldehyde  (cytosol)
   Genes: CAG_RS03875
   KEGG R02568

2. GDP-L-fucose:NADP+ 4-oxidoreductase (3,5-epimerizing) (rxn03962_c0), EC 1.1.1.271
   NADP + GDP-L-fucose ⇌ NADPH + H+ + GDP-4-dehydro-D-rhamnose  (cytosol)
   Genes: CAG_RS03455
   KEGG R05692

3. D-Mannose 6-phosphate 1,6-phosphomutase (rxn01329_c0), EC 5.4.2.8
   D-mannose-6-phosphate ⇌ D-Mannose1-phosphate  (cytosol)
   Genes: CAG_RS02420
   KEGG R01818

4. GDP:D-mannose-1-phosphate guanylyltransferase (rxn00640_c0), EC 2.7.7.22
   GDP + D-Mannose1-phosphate ⇌ Phosphate + GDP-mannose  (cytosol)
   Genes: CAG_RS02765 and CAG_RS09510
   KEGG R00883

5. GDP-mannose 4,6-hydro-lyase (GDP-4-dehydro-6-deoxy-D-mannose-forming) (rxn00642_c0), EC 4.2.1.47
   GDP-mannose → H2O + GDP-4-dehydro-D-rhamnose  (cytosol)
   Genes: CAG_RS03460
   KEGG R00888